One subsystem of his_ana (SBRG/MetPath), a genome-scale metabolic model of Escherichia coli str. K-12 substr. MG1655: 14 reactions and 15 genes.

reaction | equation | compartment | EC | gene rule | PMID
D-serine dehydrogenase | NADP+ + D-Serine <-> 2-Aminomalonate semialdehyde + H+ + NADPH | cytosol | - | ydfG | -
L-serine dehydrogenase | NADP+ + L-Serine <-> 2-Aminomalonate semialdehyde + H+ + NADPH | cytosol | 1.1.1.276 | ydfG | -
Glycerate kinase | ATP + (R)-Glycerate -> D-Glycerate 2-phosphate + ADP + H+ | cytosol | 2.7.1.165, 2.7.1.31 | garK | -
N-methyltryptophan oxidase | N-Methyltryptophan + H2O + O2 -> Formaldehyde + Hydrogen peroxide + L-Tryptophan | cytosol | 1.5.3.2 | solA | -
Phosphoglycerate dehydrogenase | 3-Phospho-D-glycerate + NAD+ -> 3-Phosphohydroxypyruvate + H+ + NADH | cytosol | 1.1.1.95 | serA | -
Phosphoserine transaminase | 3-Phosphohydroxypyruvate + L-Glutamate -> 2-Oxoglutarate + O-Phospho-L-serine | cytosol | 2.6.1.52 | serC | -
Phosphoserine phosphatase (L-serine) | H2O + O-Phospho-L-serine -> Phosphate + L-Serine | cytosol | 3.1.3.3 | serB | -
Glycine hydroxymethyltransferase, reversible | L-Serine + 5,6,7,8-Tetrahydrofolate <-> Glycine + H2O + 5,10-Methylenetetrahydrofolate | cytosol | 2.1.2.1 | glyA | -
Glycine C-acetyltransferase | Acetyl-CoA + Glycine <-> L-2-Amino-3-oxobutanoate + CoA | cytosol | 2.3.1.29, 2.3.1.37 | kbl | -
L-serine deaminase | L-Serine -> Ammonium + Pyruvate | cytosol | 4.3.1.15, 4.3.1.17, 4.3.1.19 | tdcG or sdaA or sdaB or tnaA | -
Phospho-L-serine phosphatase (periplasmic) | H2O + O-Phospho-L-serine -> Phosphate + L-Serine | periplasm | 3.1.3.3 | aphA | -
Sarcosine oxidase | H2O + O2 + Sarcosine -> Formaldehyde + Glycine + Hydrogen peroxide | cytosol | 1.5.3.1 | solA | -
D-serine deaminase | D-Serine -> Ammonium + Pyruvate | cytosol | 4.3.1.18 | dsdA | -
L-threonine dehydrogenase | NAD+ + L-Threonine -> L-2-Amino-3-oxobutanoate + H+ + NADH | cytosol | 1.1.1.103 | tdh | -

Subsystem: Glycine and Serine Metabolism